Glutathione metabolism in Vallitalea sp S15
Subsystem of AGORA2 Vallitalea sp S15, a genome-scale metabolic model of Vallitalea sp S15, version 2.01. It holds 4 reactions and 5 genes.

1. Alanyl Aminopeptidase (Cys-Gly) (AMPTASECG), EC 3.4.11.1, 3.4.11.2, 3.4.11.23, 3.4.13.-, 3.4.13.18
   L-cysteinylglycine + H2O => L-cysteine + Glycine  (cytosol)
   Genes: C1Y58_RS14945 or C1Y58_RS20385 or C1Y58_RS19415
   Rhea 28786; KEGG R00899; MetaNetX MNXR95828

2. Gamma-Glutamylcysteine Synthetase (GLUCYS), EC 6.3.2.2
   ATP + L-cysteine + L-glutamate => ADP + gamma-L-Glutamyl-L-cysteine + H+ + phosphate  (cytosol)
   Genes: C1Y58_RS15855
   Rhea 13288; KEGG R00894; MetaNetX MNXR100074

3. Glutathione Synthetase (GTHS), EC 6.3.2.3
   ATP + gamma-L-Glutamyl-L-cysteine + Glycine => ADP + Reduced glutathione + H+ + phosphate  (cytosol)
   Genes: C1Y58_RS15855
   Rhea 13560; KEGG R00497; MetaNetX MNXR100450

4. Glutathione Peroxidase (GTHP), EC 1.11.1.9
   2 Reduced glutathione + Hydrogen peroxide => Oxidized glutathione + 2 H2O  (cytosol)
   Genes: C1Y58_RS16245
   MetaNetX MNXR2828